Terpenoid backbone biosynthesis in Parachlamydia acanthamoebae (strain UV7)
Subsystem of Path2Models BMID000000141806, a genome-scale metabolic model of Parachlamydia acanthamoebae (strain UV7). It holds 15 reactions and 11 genes.
The model assigns no subsystems; reactions are grouped by the KEGG pathway of their KEGG reaction, so a group may be only a fragment of its pathway. Arrows are two-way because the pipeline did not curate directions.

1. Acetyl-CoA:acetyl-CoA C-acetyltransferase (MNXR341_i), EC 2.3.1.16, 2.3.1.9
   CoA + acetoacetyl-CoA(4-) ⇌ 2 acetyl-CoA(4-)  (intracellular)
   Genes: PUV_22440

2. 1-Deoxy-D-xylulose-5-phosphate pyruvate-lyase (carboxylating) (MNXR1819_i), EC 2.2.1.7
   H(+) + pyruvate + D-glyceraldehyde 3-phosphate ⇌ CO(2) + 1-deoxy-D-xylulose 5-phosphate(2-)  (intracellular)
   Genes: PUV_10130

3. 1-Deoxy-D-xylulose-5-phosphate isomeroreductase (MNXR1818_i), EC 1.1.1.267
   H(+) + NADPH + 1-deoxy-D-xylulose 5-phosphate(2-) ⇌ 2-C-methyl-D-erythritol 4-phosphate(2-) + NADP(+)  (intracellular)
   Genes: PUV_07270

4. CTP: 2-C-Methyl-D-erythritol 4-phosphate cytidylyltransferase (MNXR3483_i), EC 2.7.7.60
   H(+) + diphosphate(3-) + 4-CDP-2-C-methyl-D-erythritol(2-) ⇌ H(+) + 2-C-methyl-D-erythritol 4-phosphate(2-) + CTP(3-)  (intracellular)
   Genes: PUV_01970

5. dimethyallyl diphosphate:NADP+ oxidoreductase (MNXR57608_i), EC 1.17.1.2
   Dimethylallyl diphosphate + H2O + NADP(+) ⇌ H(+) + NADPH + 1-hydroxy-2-methyl-2-(E)-butenyl 4-diphosphate  (intracellular)
   Genes: PUV_08260

6. (E)-4-hydroxy-3-methylbut-2-en-1-yl-diphosphate:oxidized ferredoxin oxidoreductase (hydrating) (MNXR57061_i), EC 1.17.7.1
   H(+) + 2-C-methyl-D-erythritol 2,4-cyclic diphosphate(2-) + 2 reduced ferredoxin ⇌ 2 oxidized ferredoxin + H2O + 1-hydroxy-2-methyl-2-(E)-butenyl 4-diphosphate  (intracellular)
   Genes: PUV_22380

7. R08210 (MNXR55241_i), EC 1.17.1.2
   Dimethylallyl diphosphate + H2O + NAD(+) ⇌ H(+) + NADH(2-) + 1-hydroxy-2-methyl-2-(E)-butenyl 4-diphosphate  (intracellular)
   Genes: PUV_08260

8. isopentenyl-diphosphate:NAD(P)+ oxidoreductase (MNXR57060_i), EC 1.17.1.2
   H2O + NADP(+) + Isopentenyl diphosphate ⇌ H(+) + NADPH + 1-hydroxy-2-methyl-2-(E)-butenyl 4-diphosphate  (intracellular)
   Genes: PUV_08260

9. isopentenyl-diphosphate:NAD+ oxidoreductase (MNXR55660_i), EC 1.17.1.2
   H2O + NAD(+) + Isopentenyl diphosphate ⇌ H(+) + NADH(2-) + 1-hydroxy-2-methyl-2-(E)-butenyl 4-diphosphate  (intracellular)
   Genes: PUV_08260

10. ATP:4-(Cytidine 5'-diphospho)-2-C-methyl-D-erythritol 2-phosphotransferase (MNXR1102_i), EC 2.7.1.148
   H(+) + 4-CDP-2-C-methyl-D-erythritol 2-phosphate + ADP ⇌ 4-CDP-2-C-methyl-D-erythritol(2-) + ATP  (intracellular)
   Genes: PUV_15860

11. 2-Phospho-4-(cytidine 5'-diphospho)-2-C-methyl-D-erythritol CMP-lyase (cyclizing) (MNXR3474_i), EC 4.6.1.12
   4-CDP-2-C-methyl-D-erythritol 2-phosphate ⇌ 2-C-methyl-D-erythritol 2,4-cyclic diphosphate(2-) + CMP  (intracellular)
   Genes: PUV_01590

12. GPPSYN-RXN (MNXR55238_i), EC 2.5.1.1, 2.5.1.10, 2.5.1.29
   Dimethylallyl diphosphate + Isopentenyl diphosphate ⇌ Geranyl diphosphate + diphosphate(3-)  (intracellular)
   Genes: PUV_00060 or PUV_19280

13. Geranyl-diphosphate:isopentenyl-diphosphate geranyltrans-transferase (MNXR55607_i), EC 2.5.1.1, 2.5.1.10, 2.5.1.29
   Geranyl diphosphate + Isopentenyl diphosphate ⇌ diphosphate(3-) + Farnesyl diphosphate  (intracellular)
   Genes: PUV_00060 or PUV_19280

14. (2E,6E)-farnesyl-diphosphate:isopentenyl-diphosphate cistransferase (adding 8 isopentenyl units) (MNXR55990_i), EC 2.5.1.31
   Farnesyl diphosphate + 8 Isopentenyl diphosphate ⇌ 8 diphosphate(3-) + Undecaprenyl diphosphate  (intracellular)
   Genes: PUV_22720

15. trans,trans-Farnesyl-diphosphate:isopentenyl-diphosphate farnesyltranstransferase (MNXR55435_i), EC 2.5.1.29
   Farnesyl diphosphate + Isopentenyl diphosphate ⇌ diphosphate(3-) + Geranylgeranyl diphosphate  (intracellular)
   Genes: PUV_00060 or PUV_19280

Genes: PUV_22440, PUV_10130, PUV_07270, PUV_01970, PUV_15860, PUV_01590, PUV_22380, PUV_08260, PUV_00060, PUV_19280, PUV_22720